Valine, leucine, and isoleucine metabolism in Staphylococcus aureus subsp aureus 68 397
Subsystem of AGORA2 Staphylococcus aureus subsp aureus 68 397, a genome-scale metabolic model of Staphylococcus aureus subsp aureus 68 397, version 2.01. It holds 34 reactions and 25 genes.

1. (S)-2-methylbutanoyl-CoA:enzyme N6-(dihydrolipoyl)lysine S-(2-methylbutanoyl)transferase (2MEBCOADH), EC 2.3.1.168
   2-methylbutanoyl-CoA(4-) + dihydrolipoamide ⇌ S-(2-Methylbutanoyl)-dihydrolipoamide + CoA  (cytosol)
   Genes: SACG_RS14185
   MetaNetX MNXR80058

2. 3-methylbutanoyl-CoA:enzyme N6-(dihydrolipoyl)lysine (3MEBCOADH), EC 2.3.1.168
   dihydrolipoamide + Isovaleryl-CoA ⇌ S-(2-Methylbutanoyl)-dihydrolipoamide + CoA  (cytosol)
   Genes: SACG_RS14185
   MetaNetX MNXR80105

3. LPAMMBT2, EC 1.2.4.4
   2-Methyl-1-hydroxybutyl-TPP + lipoamide ⇌ S-(2-Methylbutanoyl)-dihydrolipoamide + Thiamine diphosphate  (cytosol)
   Genes: SACG_RS14195 and SACG_RS14190
   MetaNetX MNXR80309

4. Branched-chain alpha-keto acid dehydrogenase, E1 component, beta subunit (EC 1.2.4.4) (3MOBDC2)
   3-methyl-2-oxobutanoate + H+ + Thiamine diphosphate → 2-Methyl-1-hydroxypropyl-TPP + CO2  (cytosol)
   Genes: SACG_RS14190 and SACG_RS14195
   MetaNetX MNXR75110

5. LPAMMPT, EC 1.2.4.4
   2-Methyl-1-hydroxypropyl-TPP + lipoamide ⇌ S-(2-Methylpropanoyl)-dihydrolipoamide + Thiamine diphosphate  (cytosol)
   Genes: SACG_RS14190 and SACG_RS14195
   MetaNetX MNXR80306

6. 2-methylpropanoyl-coa[c]:enzyme N6-(dihydrolipoyl)lysine (DHLCOALT), EC 2.3.1.168
   dihydrolipoamide + isobutyryl-CoA(4-) ⇌ S-(2-Methylpropanoyl)-dihydrolipoamide + CoA  (cytosol)
   Genes: SACG_RS14185
   MetaNetX MNXR79575

7. 3 methyl 2 oxopentanoate decarboxylase (3MOPDC2), EC 1.2.4.4
   3-methyl-2-oxopentanoate + H+ + Thiamine diphosphate → 2-Methyl-1-hydroxybutyl-TPP + CO2  (cytosol)
   Genes: SACG_RS14190 and SACG_RS14195
   MetaNetX MNXR80308

8. 4-methyl-2-oxopentanoate decarboxylase (4MOPDC2), EC 1.2.4.4
   4-methyl-2-oxopentanoate + H+ + Thiamine diphosphate → 3-Methyl-1-hydroxybutyl-TPP + CO2  (cytosol)
   Genes: SACG_RS14190 and SACG_RS14195
   MetaNetX MNXR75112

9. LPAMMBT, EC 1.2.4.4
   3-Methyl-1-hydroxybutyl-TPP + lipoamide ⇌ S-(3-Methylbutanoyl)-dihydrolipoamide + Thiamine diphosphate  (cytosol)
   Genes: SACG_RS14190 and SACG_RS14195
   MetaNetX MNXR80307

10. (S)-2-Aceto-2-hydroxybutanoate pyruvate-lyase (carboxylating) (ACHBPL), EC 2.2.1.6
   2-Oxobutanoate + Hydroxy ethyl Thiamin diphosphate ⇌ (S)-2-Aceto-2-hydroxybutanoate + Thiamine diphosphate  (cytosol)
   Genes: 585146.3.2583_6.peg or 585146.3.2584_7.peg
   MetaNetX MNXR79679

11. (S)-2-Aceto-2-hydroxybutanoate isomerase (2AHBUTI), EC 1.1.1.86, 5.4.99.3
   (S)-2-Aceto-2-hydroxybutanoate ⇌ (R)-3-Hydroxy-3-methyl-2-oxopentanoate  (cytosol)
   Genes: SACG_RS16795
   MetaNetX MNXR76597

12. (R)-2,3-Dihydroxy-3-methylpentanoate:NADP+ oxidoreductase (23DHMPO), EC 1.1.1.86
   (R)-2,3-Dihydroxy-3-methylpentanoate + NADP+ ⇌ (R)-3-Hydroxy-3-methyl-2-oxopentanoate + H+ + NADPH  (cytosol)
   Genes: SACG_RS16795
   MetaNetX MNXR83171

13. ketol-acid reductoisomerase (2-Acetolactate) (KARA2), EC 1.1.1.86
   (S)-2-Aceto-2-hydroxybutanoate + H+ + NADPH ⇌ (R)-2,3-Dihydroxy-3-methylpentanoate + NADP+  (cytosol)
   Genes: 585146.3.2585.peg

14. Dihydroxy-acid dehydratase (2,3-dihydroxy-3-methylpentanoate) (DHAD2), EC 4.2.1.9
   (R)-2,3-Dihydroxy-3-methylpentanoate → 3-methyl-2-oxopentanoate + H2O  (cytosol)
   Genes: 585146.3.2582.peg
   MetaNetX MNXR79704

15. Isoleucine Transaminase (ILETA), EC 2.6.1.42
   2-Oxoglutarate + L-isoleucine ⇌ 3-methyl-2-oxopentanoate + L-glutamate  (cytosol)
   Genes: 585146.3.1062_18.peg
   Rhea 24804; KEGG R02199; MetaNetX MNXR96228

16. Leucine Transaminase (LEUTA), EC 2.6.1.42, 2.6.1.6, 2.6.1.67
   2-Oxoglutarate + L-leucine ⇌ 4-methyl-2-oxopentanoate + L-glutamate  (cytosol)
   Genes: 585146.3.1062_18.peg
   Rhea 18324; KEGG R01090; MetaNetX MNXR96229

17. Valine Transaminase (VALTA), EC 2.6.1.42, 2.6.1.6
   2-Oxoglutarate + L-valine ⇌ 3-methyl-2-oxobutanoate + L-glutamate  (cytosol)
   Genes: 585146.3.1062_18.peg
   KEGG R01214; MetaNetX MNXR96230

18. 3-methyl-2-oxobutanoate synthase (3MOBS), EC 2.3.3.13, 4.1.3.12
   3-Carboxy-3-hydroxy-4-methylpentanoate + CoA + H+ ⇌ 3-methyl-2-oxobutanoate + Acetyl-CoA + H2O  (cytosol)
   Genes: 585146.3.2586.peg
   MetaNetX MNXR3135

19. pyruvatethiamin diphosphate acetaldehydetransferase (ACLS_a), EC 2.2.1.6
   H+ + Pyruvate + Thiamine diphosphate → CO2 + Hydroxy ethyl Thiamin diphosphate  (cytosol)
   Genes: SACG_RS07830 or (SACG_RS16790 and SACG_RS16785) or SACG_RS04785 or (SACG_RS11770 and SACG_RS11775)
   MetaNetX MNXR73600

20. 2-Acetolactate pyruvate-lyase (carboxylating) (ACLS_b), EC 2.2.1.6
   (S)-2-Acetolactate + Thiamine diphosphate ⇌ Hydroxy ethyl Thiamin diphosphate + Pyruvate  (cytosol)
   Genes: 585146.3.2583_6.peg or 585146.3.2584_7.peg
   MetaNetX MNXR70454

21. Lipoamide synthase (LPAMS), EC 1.2.4.1
   S-Acetyldihydrolipoamide + Thiamine diphosphate → Hydroxy ethyl Thiamin diphosphate + lipoamide  (cytosol)
   Genes: SACG_RS11770 and SACG_RS11775
   MetaNetX MNXR79609

22. (S)-2-methylbutanoyl-CoA:oxygen 2,3-oxidoreductase (ACOAD20), EC 1.3.8.1
   2 2-methylbutanoyl-CoA(4-) + O2 → 2 2-methylcrotonoyl-CoA(4-) + 2 H2O  (cytosol)
   Genes: SACG_RS05120
   MetaNetX MNXR79601

23. acyl-CoA dehydrogenase (Isobutiryl-CoA) (ACOADH2), EC 1.3.8.1
   2 isobutyryl-CoA(4-) + O2 → 2 2-Methylprop-2-enoyl-CoA + 2 H2O  (cytosol)
   Genes: SACG_RS05120
   MetaNetX MNXR428

24. dihydroxy-acid dehydratase (2,3-dihydroxy-3-methylbutanoate) (DHAD1), EC 4.2.1.9
   (R)-2,3-Dihydroxy-3-methylbutanoate → 3-methyl-2-oxobutanoate + H2O  (cytosol)
   Genes: 585146.3.2582.peg
   MetaNetX MNXR68691

25. 3 hydroxyisobutyrate dehydrogenase (HIBD), EC 1.1.1.31
   3-hydroxy-2-methylpropanoate + NAD+ → 2-methyl-3-oxopropanoate + H+ + NADH  (cytosol)
   Genes: SACG_RS05420 or SACG_RS07995
   MetaNetX MNXR2960

26. (2R,3S)-3-methylmalate:NAD+ oxidoreductase (IPMD2)
   D-erythro-3-Methylmalate + NAD+ → 2-Oxobutanoate + CO2 + NADH  (cytosol)
   Genes: 585146.3.2587.peg

27. 3-isopropylmalate dehydrogenase (EC 1.1.1.85) (IPMDr)
   3-Carboxy-2-hydroxy-4-methylpentanoate + NAD+ ⇌ 3-Carboxy-4-methyl-2-oxopentanoate + H+ + NADH  (cytosol)
   Genes: 585146.3.2587.peg
   MetaNetX MNXR3132

28. 2-Oxo-4-methyl-3-carboxypentanoate decarboxylation (OMCDC), EC 1.1.1.85
   3-Carboxy-4-methyl-2-oxopentanoate + H+ → 4-methyl-2-oxopentanoate + CO2  (cytosol)
   MetaNetX MNXR3962

29. 3-isopropylmalate dehydratase (IPPMIa), EC 4.2.1.33
   3-Carboxy-2-hydroxy-4-methylpentanoate ⇌ 2-Isopropylmaleate + H2O  (cytosol)
   Genes: 585146.3.2588_15.peg or 585146.3.2589_16.peg
   MetaNetX MNXR3134

30. 2-isopropylmalate hydratase (IPPMIb), EC 4.2.1.33
   2-Isopropylmaleate + H2O ⇌ 3-Carboxy-3-hydroxy-4-methylpentanoate  (cytosol)
   Genes: 585146.3.2588_15.peg or 585146.3.2589_16.peg
   MetaNetX MNXR3133

31. ketol-acid reductoisomerase (2,3-dihydroxy-3-methylbutanoate) (KARA1), EC 1.1.1.86
   (R)-2,3-Dihydroxy-3-methylbutanoate + NADP+ ⇌ (S)-2-Acetolactate + H+ + NADPH  (cytosol)
   Genes: 585146.3.2585.peg
   MetaNetX MNXR69294

32. (S)-2-Acetolactate isomerase (ALACI), EC 5.4.99.3, 1.1.1.86
   (S)-2-Acetolactate ⇌ 2-Oxo-3-hydroxyisovalerate  (cytosol)
   Genes: 585146.3.2585.peg
   MetaNetX MNXR74397

33. ketol-acid reductoisomerase (2,3-dihydroxy-3-methylbutanoate) (KARA3), EC 1.1.1.86
   (R)-2,3-Dihydroxy-3-methylbutanoate + NADP+ ⇌ 2-Oxo-3-hydroxyisovalerate + H+ + NADPH  (cytosol)
   Genes: 585146.3.2585.peg
   MetaNetX MNXR74267

34. 2-Methylacetyl-CoA thiolase (MACCOAT), EC 2.3.1.16
   2-methylacetoacetyl-CoA(4-) + CoA → Acetyl-CoA + Propanoyl-CoA  (cytosol)
   Genes: SACG_RS07990 or SACG_RS09560 or SACG_RS08625
   MetaNetX MNXR342

Genes: SACG_RS16795, SACG_RS14185, SACG_RS14190, SACG_RS14195, 585146.3.2586.peg, 585146.3.2583_6.peg, 585146.3.2584_7.peg, SACG_RS07830, SACG_RS16790, SACG_RS16785, SACG_RS04785, SACG_RS11770, SACG_RS11775, SACG_RS05120, 585146.3.2585.peg, 585146.3.2582.peg, SACG_RS05420, SACG_RS07995, 585146.3.1062_18.peg, 585146.3.2587.peg, 585146.3.2588_15.peg, 585146.3.2589_16.peg, SACG_RS07990, SACG_RS09560, SACG_RS08625